# Nonribosomal peptide structures - Mannheimia varigena USDA-ARS-USMARC-1388
KEGG pathway mve01054
Organism: Mannheimia varigena USDA-ARS-USMARC-1388 (Prokaryotes > Bacteria > other Gammaproteobacteria > Mannheimia)
Genes are placed on KEGG's reference pathway by orthology. The organism may not use every step.
Only part of this genome's gene assignments is listed here.
Class: Metabolism > Metabolism of terpenoids and polyketides

Genes
* X875_12680: aspartate racemase [K01779; EC 5.1.1.13]
